Pathway: Novobiocin biosynthesis - Listeria monocytogenes 6179 (serotype 1/2a)
KEGG pathway lmoq00401
Organism: Listeria monocytogenes 6179 (serotype 1/2a) (Prokaryotes > Bacteria > Bacilli > Listeria)
Derived from the reference map by orthology, which does not show that the pathway is active here.
Class: Metabolism > Biosynthesis of other secondary metabolites

[Reactions]
  L-Tyrosine <=> 3-(4-Hydroxyphenyl)pyruvate. L-Tyrosine + 2-Oxoglutarate <=> 3-(4-Hydroxyphenyl)pyruvate + L-Glutamate (R00734, EC 2.6.1.1, 2.6.1.9). Catalysed by aspartate aminotransferase: LM6179_02666; histidinol-phosphate aminotransferase: hisC (LM6179_02694).
  Prephenate => 3-(4-Hydroxyphenyl)pyruvate. Prephenate + NAD+ <=> 3-(4-Hydroxyphenyl)pyruvate + CO2 + NADH + H+ (R01728, EC 1.3.1.12). Catalysed by prephenate dehydrogenase: LM6179_02693.
